Organism: Saccharomyces cerevisiae
Category: Metabolite Pathway / Metabolic

Description:
Phosphatidyl ethanolamine reacts with S-adenosylmethionine through a phosphatdylethanolamine N-methyltransferase resulting in the release of hydrogen ion and S-adenosylhomocysteine an a PE-NMe. The PE-NMe reacts with S'-adenosylmethionine through a phosphotidyl-N-methylethanolamine N-methyltransferase resulting in the release of hydrogen ion, s-adenosylhomocysteine and PE-NMe2. The PE-NMe2 reacts with s-adenosylmethionine through a phosphotidyl-N-methylethanolamine N-methyltransferase resuilting in the release of hydrogen ion, s-adenosylhomocysteine and PC

Reactions:
1. PE(14:0/18:1(9Z)) + S-Adenosylmethionine => PE-NMe(14:0/18:1(9Z)) + S-Adenosylhomocysteine + Hydrogen Ion; enzyme: Phosphatidylethanolamine N-methyltransferase (CHO2); EC 2.1.1.17
2. PE-NMe(14:0/18:1(9Z)) + S-Adenosylmethionine => S-Adenosylhomocysteine + Hydrogen Ion + PE-NMe2(14:0/18:1(9Z)); enzyme: Phosphatidyl-N-methylethanolamine N-methyltransferase (OPI3); EC 2.1.1.17,2.1.1.71
3. PE-NMe2(14:0/18:1(9Z)) + S-Adenosylmethionine => S-Adenosylhomocysteine + Hydrogen Ion + PC(14:0/18:1(9Z)); enzyme: Phosphatidyl-N-methylethanolamine N-methyltransferase (OPI3)

Proteins:
Phosphatidyl-N-methylethanolamine N-methyltransferase (OPI3, P05375); Phosphatidylethanolamine N-methyltransferase (CHO2, P05374)

Metabolites:
Hydrogen Ion; PC(14:0/18:1(9Z)); PE(14:0/18:1(9Z)); PE-NMe(14:0/18:1(9Z)); PE-NMe2(14:0/18:1(9Z)); S-Adenosylhomocysteine; S-Adenosylmethionine

References:
PMID 20656373, PMID 11115895, PMID 16246068, PMID 8585325, PMID 2445736, PMID 9169869, PMID 8840504, PMID 8641269

Pathway: Phosphatidylcholine Biosynthesis PC(14:0/18:1(9Z)) (SMP0002611, PW002881)